Exchange and demand reactions in Escherichia coli str. K-12 substr. MG1655
Subsystem of lys_ana (SBRG/MetPath), a genome-scale metabolic model of Escherichia coli str. K-12 substr. MG1655. It holds 323 reactions.

Boundary reactions, extracellular space, leaves the system: (R)-Propane-1,2-diol; (S)-Propane-1,2-diol; 1,4-alpha-D-glucan; 1,5-Diaminopentane; 2',3'-Cyclic AMP; 2',3'-Cyclic CMP; 2',3'-Cyclic GMP; 2',3'-Cyclic UMP; 2,3-diaminopropionate; Meso-2,6-Diaminoheptanedioate; 2-Dehydro-3-deoxy-D-gluconate; 3,4-Dihydroxyphenylacetaldehyde; 3'-AMP; 3'-cmp; 3'-GMP; 3-hydroxycinnamic acid; 3-Hydroxypropanoate; 3-(3-hydroxy-phenyl)propionate; 3'-UMP; 4-Aminobutanoate; 4-Hydroxyphenylacetaldehyde; 5-Dehydro-D-gluconate; 5-Methylthio-D-ribose; L-alanine-D-glutamate; L-alanine-D-glutamate-meso-2,6-diaminoheptanedioate; L-alanine-D-glutamate-meso-2,6-diaminoheptanedioate-D-alanine; L-alanine-L-glutamate; Acetate; Acetoacetate; Acetaldehyde; N-Acetyl-D-galactosamine; N-Acetyl-D-galactosamine 1-phosphate; N-Acetyl-D-glucosamine; N-Acetyl-D-glucosamine 1-phosphate; N-Acetyl-D-mannosamine; N-Acetylmuramate; N-Acetylneuraminate; 4-Amino-4-deoxy-L-arabinose modified core oligosaccharide lipid A; O-Acetyl-L-serine; Adenine; Adenosine; Adenosylcobalamin; Silver; Agmatine; 2-Oxoglutarate; Beta-Alanine; D-Alanine; L-Alanine; D-Alanyl-D-alanine; D-Allose; Allantoin; AMP; N-Acetyl-D-glucosamine(anhydrous)N-Acetylmuramic acid; L-Arabinose; Arbutin; Aerobactin minus Fe3; Aerobactin; L-Arginine; L-Ascorbate; L-Asparagine; Arsenite; L-Aspartate; Biotin; Butyrate (n-C4:0); Butanesulfonate; Cobinamide; Cadmium; Cys-Gly; Choline; N,N'-diacetylchitobiose; Citrate; Chloramphenicol; CMP; Core oligosaccharide lipid A; Core oligosaccharide lipid A diphosphate; Coprogen; Coprogen unloaded (no Fe(III)); L-Carnitine; D-Carnitine; Cytosine; Cu+; Hydrogen cyanide; Cyanate; D-Cysteine; L-Cysteine; Cytidine; Deoxyadenosine; DAMP; Decanoate (n-C10:0); DCMP; Deoxycytidine; Dodecanoate (n-C12:0); DGMP; Deoxyguanosine; Dihydroxyacetone; DIMP; Deoxyinosine; Dimethyl sulfide; Dimethyl sulfoxide; Dopamine; Doxorubicin; DTMP; DUMP; Deoxyuridine; (enterobacterial common antigen)x4 core oligosaccharide lipid A; Phosphoethanolamine KDO(2)-lipid (A); Enterochelin; Ethanolamine; Ethanesulfonate; Ethanol; D-Fructose 6-phosphate; Formaldehyde; Fe(III)dicitrate; Ferric 2,3-dihydroxybenzoylserine; Fe(III)hydroxamate; Fe(III)hydoxamate, unloaded; Ferrichrome; Ferrichrome minus Fe(III); Fe-enterobactin; Ferroxamine; Ferroxamine minus Fe(3); Formate; D-Fructose; Fructoselysine; D-Fructuronate; L-Fucose; Fumarate; Fusidic acid; D-Glucose 1-phosphate; Sn-Glycero-3-phosphocholine; Sn-Glycero-3-phosphoethanolamine; Glycerophosphoglycerol; Sn-Glycero-3-phospho-1-inositol; Glycerophosphoserine; D-Glucose 6-phosphate; D-Galactose; Beta D-Galactose; Alpha-D-Galactose 1-phosphate; D-Galactarate; D-Galactonate; L-Galactonate; Galactitol; D-Galacturonate; D-Glucosamine; D-Glucosamine 6-phosphate; Gamma-butyrobetaine; GDP; D-Gluconate; D-Glucarate; D-Glucuronate.

Boundary reactions, extracellular space, leaves the system: D-Glucuronate 1-phosphate; L-Glutamine; L-Glutamate; Glycine; D-Glyceraldehyde; Glycine betaine; Glycerol; (R)-Glycerate; Glycerol 2-phosphate; Glycerol 3-phosphate; Glycolate; GMP; Guanosine; Oxidized glutathione; Reduced glutathione; GTP; Guanine; H2; Hydrogen peroxide; Hydrogen sulfide; Hepta-acylated core oligosaccharide lipid A (E. coli); Hepta-acylated KDO(2)-lipid (A); Hexadecanoate (n-C16:0); Hexadecenoate (n-C16:1); Hg2+; L-Histidine; L-Homoserine; Hexanoate (n-C6:0); Hypoxanthine; L-Idonate; L-Isoleucine; IMP; Indole; Myo-Inositol; Inosine; Isethionic acid; KDO(2)-lipid IV(A); D-Lactate; L-Lactate; Lactose; L-Leucine; KDO(2)-lipid (A); Cold adapted KDO(2)-lipid (A); Lipoate; L-Lyxose; D-Malate; L-Malate; Maltose; Maltohexaose; Maltopentaose; Maltotriose; Maltotetraose; D-Mannose; D-Mannose 6-phosphate; 2(alpha-D-Mannosyl)-D-glycerate; Melibiose; Methanol; D-Methionine; L-Methionine; L-methionine-R-sulfoxide; L-Methionine Sulfoxide; Minocycline; Myo-Inositol hexakisphosphate; S-Methyl-L-methionine; D-Mannitol; Methanesulfonate; Nitrous oxide; Nicotinate; NMN; Nitric oxide; Nitrite; Nitrate; Novobiocin; (O16 antigen)x4 core oligosaccharide lipid A; Superoxide anion; Octadecanoate (n-C18:0); Octadecenoate (n-C18:1); Octanoate (n-C8:0); Ornithine; Orotate; Phenylacetaldehyde; Phenethylamine; L-Phenylalanine; Protoheme; (R)-Pantothenate; Propionate (n-C3:0); Propanal; Phenylpropanoate; Phosphonate; L-Proline; L-Prolinylglycine; Psicoselysine; O-Phospho-L-serine; Putrescine; Pyridoxamine; Pyridoxal; Pyridoxine; Pyruvate; Quinate; Alpha-D-Ribose 5-phosphate; Rifampin; D-Ribose; L-Rhamnose; D-Sorbitol; D-Serine; L-Serine; Shikimate; Sulfur dioxide; Sulfite; Spermidine; Succinate; Sucrose; Sulfoacetate; D-tartrate; L-tartrate; Taurine; Thiocyanate; Thiamin; L-Threonine; L-Threonine O-3-phosphate; Thymine; Thymidine; Trimethylamine; Trimethylamine N-oxide; Trehalose; L-Tryptophan; Thiosulfate; Tetradecanoate (n-C14:0); Tetradecenoate (n-C14:1); Tetracycline; Tyramine; L-Tyrosine; Phosphotyrosine; UDP-N-acetyl-D-glucosamine; UDP-N-acetyl-D-galactosamine; UDPglucose; UDPgalactose; UDP-D-glucuronate; UMP; Uracil; Urea; Uridine; L-Valine; Xanthine; Xanthosine 5'-phosphate; Xanthosine; D-Xylose; L-Xylulose.

Boundary reactions, extracellular space, both ways: Calcium; Cob(I)alamin; Chloride; CO2; Co2+; Cu2+; Fe2+; Fe3+; H+; H2O; Potassium; L-Lysine; Magnesium; Mn2+; Molybdate; Sodium; Ammonium; Nickel; O2; Phosphate; Selenate; Selenite; Sulfate; Tungstate; Zinc.